Cysteine Metabolism in Streptomyces alni CGMCC 4 3510
Subsystem of EMBL GEMs Streptomyces alni CGMCC 4 3510, a genome-scale metabolic model of Streptomyces alni CGMCC 4 3510. It holds 9 reactions and 15 genes.
The model file names no subsystems; reactions are grouped by the subsystem or pathway that their identifiers have in BiGG, VMH, KEGG or MetaCyc, so a group may be only a fragment of its pathway.

1. Alanyl aminopeptidase (cys-gly), EC 3.4.13.18
   Cys-Gly + H2O -> L-Cysteine + Glycine  (cytosol)
   Genes: WP_093713732.1 or WP_093715849.1

2. Cysteine Desulfhydrase, EC 4.4.1.8
   L-Cysteine + H2O -> Hydrogen sulfide + Ammonium + Pyruvate  (cytosol)
   Genes: WP_093712500.1 or WP_093715201.1

3. Cysteine synthase, EC 2.5.1.65
   O-Acetyl-L-serine + Hydrogen sulfide -> Acetate + L-Cysteine + H+  (cytosol)
   Genes: WP_093716274.1 or WP_093716680.1

4. Cysteine transaminase, EC 2.6.1.3
   2-Oxoglutarate + L-Cysteine <-> L-Glutamate + Mercaptopyruvate  (cytosol)
   Genes: WP_093717128.1

5. Sulfate adenyltransferase, EC 2.7.7.4
   ATP + GTP + H2O + Sulfate -> Adenosine 5'-phosphosulfate + GDP + Phosphate + Diphosphate  (cytosol)
   Genes: WP_093713201.1 or (WP_093713423.1 and WP_093713424.1)

6. Adenylyl-sulfate kinase, EC 2.7.1.25
   Adenosine 5'-phosphosulfate + ATP -> ADP + H+ + 3'-Phosphoadenylyl sulfate  (cytosol)
   Genes: WP_093713422.1 or (WP_093713423.1 and WP_093713424.1)

7. Phosphoadenylyl-sulfate reductase (thioredoxin), EC 1.8.4.8
   3'-Phosphoadenylyl sulfate + Reduced thioredoxin -> 2 H+ + Adenosine 3',5'-bisphosphate + Sulfite + Oxidized thioredoxin  (cytosol)
   Genes: WP_093711648.1 or WP_093711969.1 or WP_093713421.1

8. 3',5'-bisphosphate nucleotidase, EC 3.1.3.7
   H2O + Adenosine 3',5'-bisphosphate -> AMP + Phosphate  (cytosol)

9. Serine O-acetyltransferase, EC 2.3.1.30
   Acetyl-CoA + L-Serine <-> O-Acetyl-L-serine + Coenzyme A  (cytosol)
   Genes: WP_093714414.1